# Cardiolipin Biosynthesis CL(18:1(11Z)/22:5(7Z,10Z,13Z,16Z,19Z)/18:1(9Z)/18:1(9Z)) (SMP0028811, PW029688)

Organism: Homo sapiens
Category: Metabolite Pathway / Metabolic

## Summary
Cardiolipin (CL) is an important component of the inner mitochondrial membrane where it constitutes about 20% of the total lipid composition. It is essential for the optimal function of numerous enzymes that are involved in mitochondrial energy metabolism. (Wikipedia) Cardiolipin biosynthesis occurs mainly in the mitochondria, but there also exists an alternative synthesis route for CDP-diacylglycerol that takes place in the endoplasmic reticulum. This second route may supplement this pathway. All membrane-localized enzymes are coloured dark green in the image. First, dihydroxyacetone phosphate (or glycerone phosphate) from glycolysis is used by the cytosolic enzyme glycerol-3-phosphate dehydrogenase [NAD(+)] to synthesize sn-glycerol 3-phosphate. Second, the mitochondrial outer membrane enzyme glycerol-3-phosphate acyltransferase esterifies an acyl-group to the sn-1 position of sn-glycerol 3-phosphate to form 1-acyl-sn-glycerol 3-phosphate (lysophosphatidic acid or LPA). Third, the enzyme 1-acyl-sn-glycerol-3-phosphate acyltransferase converts LPA into phosphatidic acid (PA or 1,2-diacyl-sn-glycerol 3-phosphate) by esterifying an acyl-group to the sn-2 position of the glycerol backbone. PA is then transferred to the inner mitochondrial membrane to continue cardiolipin synthesis. Fourth, magnesium-dependent phosphatidate cytidylyltransferase catalyzes the conversion of PA into CDP-diacylglycerol. Fifth, CDP-diacylglycerol--glycerol-3-phosphate 3-phosphatidyltransferase synthesizes phosphatidylglycerophosphate (PGP). Sixth, phosphatidylglycerophosphatase and protein-tyrosine phosphatase dephosphorylates PGP to form phosphatidylglycerol (PG). Last, cardiolipin synthase catalyzes the synthesis of cardiolipin by transferring a phosphatidyl group from a second CDP-diacylglycerol to PG. It requires a divalent metal cation cofactor.

## Reactions and transport
1. NADH + Dihydroxyacetone phosphate + Hydrogen Ion => NAD + Glycerol 3-phosphate; enzyme: Glycerol-3-phosphate dehydrogenase [NAD(+)], cytoplasmic (GPD1)
2. Glycerol 3-phosphate + cis-Vaccenoyl-CoA => Coenzyme A + LPA(18:1(11Z)/0:0); enzyme: Glycerol-3-phosphate acyltransferase 1, mitochondrial (GPAM)
3. Clupanodonoyl-CoA + LPA(18:1(11Z)/0:0) => Coenzyme A + PA(18:1(11Z)/22:5(7Z,10Z,13Z,16Z,19Z)); enzyme: 1-acyl-sn-glycerol-3-phosphate acyltransferase epsilon (AGPAT5)
4. Cytidine triphosphate + PA(18:1(11Z)/22:5(7Z,10Z,13Z,16Z,19Z)) => CDP-DG(18:1(11Z)/22:5(7Z,10Z,13Z,16Z,19Z)) + Pyrophosphate; enzyme: Phosphatidate cytidylyltransferase 2 (CDS2); EC 2.7.7.41
5. CDP-DG(18:1(11Z)/22:5(7Z,10Z,13Z,16Z,19Z)) + Glycerol 3-phosphate => Cytidine monophosphate + PGP(18:1(11Z)/22:5(7Z,10Z,13Z,16Z,19Z)); enzyme: CDP-diacylglycerol--glycerol-3-phosphate 3-phosphatidyltransferase, mitochondrial (PGS1); EC 2.7.8.5
6. Water + PGP(18:1(11Z)/22:5(7Z,10Z,13Z,16Z,19Z)) => Phosphate + PG(18:1(11Z)/22:5(7Z,10Z,13Z,16Z,19Z)); enzyme: Phosphatidylglycerophosphatase and protein-tyrosine phosphatase 1 (PTPMT1)
7. CDP-DG(18:1(9Z)/18:1(9Z)) + PG(18:1(11Z)/22:5(7Z,10Z,13Z,16Z,19Z)) => Cytidine monophosphate + CL(18:1(11Z)/22:5(7Z,10Z,13Z,16Z,19Z)/18:1(9Z)/18:1(9Z)); enzyme: Cardiolipin synthase (CRLS1)

## Linked pathways
Glycolysis via Dihydroxyacetone phosphate

## Proteins
Phosphatidate cytidylyltransferase 2 (CDS2, O95674); Cardiolipin synthase (CRLS1, Q9UJA2); CDP-diacylglycerol--glycerol-3-phosphate 3-phosphatidyltransferase, mitochondrial (PGS1, Q32NB8); Glycerol-3-phosphate acyltransferase 1, mitochondrial (GPAM, Q9HCL2); Glycerol-3-phosphate dehydrogenase [NAD(+)], cytoplasmic (GPD1, P21695); Phosphatidylglycerophosphatase and protein-tyrosine phosphatase 1 (PTPMT1, Q8WUK0); 1-acyl-sn-glycerol-3-phosphate acyltransferase epsilon (AGPAT5, Q9NUQ2)

## Metabolites
CDP-DG(18:1(11Z)/22:5(7Z,10Z,13Z,16Z,19Z)); CDP-DG(18:1(9Z)/18:1(9Z)); CL(18:1(11Z)/22:5(7Z,10Z,13Z,16Z,19Z)/18:1(9Z)/18:1(9Z)); Clupanodonoyl-CoA; Coenzyme A; Cytidine monophosphate; Cytidine triphosphate; Dihydroxyacetone phosphate; Glycerol 3-phosphate; Hydrogen Ion; LPA(18:1(11Z)/0:0); NAD; NADH; PA(18:1(11Z)/22:5(7Z,10Z,13Z,16Z,19Z)); PG(18:1(11Z)/22:5(7Z,10Z,13Z,16Z,19Z)); PGP(18:1(11Z)/22:5(7Z,10Z,13Z,16Z,19Z)); Phosphate; Pyrophosphate; Water; cis-Vaccenoyl-CoA

## References
PMID 16678169, PMID 21173190, PMID 22409430, PMID 18238778, PMID 16460752, PMID 24549054, PMID 7772607, PMID 14702039, PMID 17974005